Selenocompound metabolism in Enterobacter roggenkampii
Subsystem of 1812935.7 (emmamglass/ProbioticsAndWomensHealth), a genome-scale metabolic model of Enterobacter roggenkampii. It holds 10 reactions and 33 genes.
The model file names no subsystems; reactions are grouped by the subsystem or pathway that their identifiers have in BiGG, VMH, KEGG or MetaCyc, so a group may be only a fragment of its pathway.
The model names genes by KEGG entries, such as mno:Mnod_1799. These are probably homologs, not this organism's own genes.

1. ATP:selenate adenylyltransferase, EC 2.7.7.4
   Selenate + ATP <=> Adenylylselenate + PPi  (cytosol)
   Genes: mno:Mnod_1799 or alus:STSP2_00020 or ksc:CD178_02331 or rop:ROP_09870 or sno:Snov_3279 or ecle:ECNIH2_18185 or wsu:WS1008 or actp:B6G06_02445 or ern:BFV67_17510 or rpe:RPE_1761 or mtea:DK419_27425

2. O-phosphorylhomoserine phosphate-lyase (adding selenocysteine), EC 2.5.1.48
   Selenocysteine + O-Phosphorylhomoserine <=> Phosphate + Selenocystathionine  (cytosol)
   Genes: ern:BFV67_21605

3. Selenocystathionine L-homocysteine-lyase (deaminating), EC 4.4.1.8
   Selenocystathionine + H2O <=> NH3 + Pyruvate + Selenohomocysteine  (cytosol)
   Genes: ern:BFV67_18535 or tta:Theth_1508 or ern:BFV67_09225

4. Se-methyl-L-selenocysteine methaneselenol-lyase (deaminating; pyruvate-forming), EC 4.4.1.16
   H2O + Se-Methylselenocysteine <=> NH3 + Pyruvate + Methaneselenol  (cytosol)
   Genes: ern:BFV67_08915

5. methaneselenol:NADP+ oxidoreductase, EC 1.8.1.9
   Methylselenic acid + 2 NADPH + 3 H+ <=> Methaneselenol + 2 H2O + 2 NADP  (cytosol)
   Genes: mche:BB28_13670 or eec:EcWSU1_01472 or sali:L593_11230 or chy:CHY_0560 or tac:Ta0984 or git:C6V83_10585 or elm:ELI_0642 or hdl:HALDL1_09755

6. Selenomethionine methanethiol-lyase (deaminating), EC 4.4.1.1, 4.4.1.11
   Selenomethionine + H2O <=> Methaneselenol + NH3 + 2-Oxobutyrate  (cytosol)
   Genes: ern:BFV67_08915

7. 5-methyltetrahydropteroyltri-L-glutamate:L-selenohomocysteine Se-methyltransferase, EC 2.1.1.13, 2.1.1.14
   5-Methyltetrahydropteroyltri-L-glutamate + Selenohomocysteine <=> Tetrahydropteroyltri-L-glutamate + Selenomethionine  (cytosol)
   Genes: ern:BFV67_01150 or ern:BFV67_10120 or daa:AKL17_2636 or ern:BFV67_21165 or ern:BFV67_10490

8. Hydrogen selenide:NADP+ oxidoreductase, EC 1.8.1.-, 1.8.1.9
   3 NADPH + 4 H+ + Selenite <=> 3 H2O + 3 NADP + Selenide  (cytosol)
   Genes: mche:BB28_13670 or eec:EcWSU1_01472 or sali:L593_11230 or chy:CHY_0560 or tac:Ta0984 or git:C6V83_10585 or elm:ELI_0642 or hdl:HALDL1_09755

9. Selenide,Water Dikinase, EC 2.7.9.3
   H2O + ATP + Selenide <=> Phosphate + AMP + H+ + Selenophosphate  (cytosol)
   Genes: eau:DI57_09955 or spiu:SPICUR_01395

10. Selenocysteine synthase, EC 2.9.1.1
   Selenophosphate + L-Seryl-tRNA(Sec) <=> L-Selenocysteinyl-tRNA(Sec) + Phosphate + 2 H+  (cytosol)
   Genes: ern:BFV67_02375 or ern:BFV67_00665

Genes: ern:BFV67_01150, ern:BFV67_10120, daa:AKL17_2636, ern:BFV67_21165, ern:BFV67_10490, mno:Mnod_1799, alus:STSP2_00020, ksc:CD178_02331, rop:ROP_09870, sno:Snov_3279, ecle:ECNIH2_18185, wsu:WS1008, actp:B6G06_02445, ern:BFV67_17510, rpe:RPE_1761, mtea:DK419_27425, ern:BFV67_18535, tta:Theth_1508, ern:BFV67_09225, ern:BFV67_21605, ern:BFV67_02375, ern:BFV67_00665, mche:BB28_13670, eec:EcWSU1_01472, sali:L593_11230, chy:CHY_0560, tac:Ta0984, git:C6V83_10585, elm:ELI_0642, hdl:HALDL1_09755, eau:DI57_09955, spiu:SPICUR_01395, ern:BFV67_08915